Pathway: Fatty acid metabolism - Salegentibacter sp. T436
KEGG pathway salt01212
Organism: Salegentibacter sp. T436 (Prokaryotes > Bacteria > Bacteroidota > Salegentibacter)
The steps and any description are KEGG's general ones. This genome's genes are matched to them by orthology.
Only part of this genome's gene assignments is listed here.
Class: Pathway map

Fatty acid biosynthesis, elongation (module M00083, complete in this genome)
1) Acetyl-[acyl-carrier protein] + Malonyl-[acyl-carrier protein] => Acetoacetyl-[acp]. Acetyl-[acyl-carrier protein] + Malonyl-[acyl-carrier protein] <=> Acetoacetyl-[acp] + CO2 + Acyl-carrier protein (R04355, EC 2.3.1.179, 2.3.1.41). Catalysed by 3-oxoacyl-[acyl-carrier-protein] synthase I: AO058_12220, AO058_12590; 3-oxoacyl-[acyl-carrier-protein] synthase II: AO058_03775, AO058_05370.
2) Acetoacetyl-[acp] => (3R)-3-Hydroxybutanoyl-[acyl-carrier protein]. (3R)-3-Hydroxybutanoyl-[acyl-carrier protein] + NADP+ <=> Acetoacetyl-[acp] + NADPH + H+ (R04533, EC 1.1.1.100). Catalysed by 3-oxoacyl-[acyl-carrier protein] reductase: AO058_11845, AO058_12060, AO058_12610.
3) (3R)-3-Hydroxybutanoyl-[acyl-carrier protein] => But-2-enoyl-[acyl-carrier protein]. (3R)-3-Hydroxybutanoyl-[acyl-carrier protein] <=> But-2-enoyl-[acyl-carrier protein] + H2O (R04428, EC 4.2.1.59). Catalysed by 3-hydroxyacyl-[acyl-carrier-protein] dehydratase: AO058_12225, AO058_12555; UDP-3-O-[3-hydroxymyristoyl] N-acetylglucosamine deacetylase / 3-hydroxyacyl-[acyl-carrier-protein] dehydratase: AO058_11815.
4) But-2-enoyl-[acyl-carrier protein] => Butyryl-[acp]. Butyryl-[acp] + NAD+ <=> But-2-enoyl-[acyl-carrier protein] + NADH + H+ (R04429, EC 1.3.1.9). Catalysed by enoyl-[acyl-carrier protein] reductase I: AO058_16440; enoyl-[acyl-carrier protein] reductase II: AO058_15425. Alternatively: Butyryl-[acp] + NADP+ <=> But-2-enoyl-[acyl-carrier protein] + NADPH + H+ (R04430, EC 1.3.1.10, 1.3.1.104). Catalysed by enoyl-[acyl-carrier protein] reductase I: AO058_16440; enoyl-[acyl-carrier protein] reductase III: AO058_12230.
5) Butyryl-[acp] + Malonyl-[acyl-carrier protein] => 3-Oxohexanoyl-[acp]. Butyryl-[acp] + Malonyl-[acyl-carrier protein] <=> 3-Oxohexanoyl-[acp] + CO2 + Acyl-carrier protein (R04952, EC 2.3.1.179, 2.3.1.41). Catalysed by 3-oxoacyl-[acyl-carrier-protein] synthase I: AO058_12220, AO058_12590; 3-oxoacyl-[acyl-carrier-protein] synthase II: AO058_03775, AO058_05370.
6) 3-Oxohexanoyl-[acp] => (3R)-3-Hydroxyhexanoyl-[acyl-carrier protein]. (3R)-3-Hydroxyhexanoyl-[acyl-carrier protein] + NADP+ <=> 3-Oxohexanoyl-[acp] + NADPH + H+ (R04953, EC 1.1.1.100). Catalysed by 3-oxoacyl-[acyl-carrier protein] reductase: AO058_11845, AO058_12060, AO058_12610.
7) (3R)-3-Hydroxyhexanoyl-[acyl-carrier protein] => trans-Hex-2-enoyl-[acp]. (3R)-3-Hydroxyhexanoyl-[acyl-carrier protein] <=> trans-Hex-2-enoyl-[acp] + H2O (R04954, EC 4.2.1.59). Catalysed by 3-hydroxyacyl-[acyl-carrier-protein] dehydratase: AO058_12225, AO058_12555; UDP-3-O-[3-hydroxymyristoyl] N-acetylglucosamine deacetylase / 3-hydroxyacyl-[acyl-carrier-protein] dehydratase: AO058_11815.
8) trans-Hex-2-enoyl-[acp] => Hexanoyl-[acp]. Hexanoyl-[acp] + NAD+ <=> trans-Hex-2-enoyl-[acp] + NADH + H+ (R04955, EC 1.3.1.9). Catalysed by enoyl-[acyl-carrier protein] reductase I: AO058_16440; enoyl-[acyl-carrier protein] reductase II: AO058_15425. Alternatively: Hexanoyl-[acp] + NADP+ <=> trans-Hex-2-enoyl-[acp] + NADPH + H+ (R04956, EC 1.3.1.10, 1.3.1.104). Catalysed by enoyl-[acyl-carrier protein] reductase I: AO058_16440; enoyl-[acyl-carrier protein] reductase III: AO058_12230.
9) Hexanoyl-[acp] + Malonyl-[acyl-carrier protein] => 3-Oxooctanoyl-[acp]. Hexanoyl-[acp] + Malonyl-[acyl-carrier protein] <=> 3-Oxooctanoyl-[acp] + CO2 + Acyl-carrier protein (R04957, EC 2.3.1.179, 2.3.1.41). Catalysed by 3-oxoacyl-[acyl-carrier-protein] synthase I: AO058_12220, AO058_12590; 3-oxoacyl-[acyl-carrier-protein] synthase II: AO058_03775, AO058_05370.
10) 3-Oxooctanoyl-[acp] => (3R)-3-Hydroxyoctanoyl-[acyl-carrier protein]. (3R)-3-Hydroxyoctanoyl-[acyl-carrier protein] + NADP+ <=> 3-Oxooctanoyl-[acp] + NADPH + H+ (R04536, EC 1.1.1.100). Catalysed by 3-oxoacyl-[acyl-carrier protein] reductase: AO058_11845, AO058_12060, AO058_12610.
11) (3R)-3-Hydroxyoctanoyl-[acyl-carrier protein] => trans-Oct-2-enoyl-[acp]. (3R)-3-Hydroxyoctanoyl-[acyl-carrier protein] <=> trans-Oct-2-enoyl-[acp] + H2O (R04537, EC 4.2.1.59). Catalysed by 3-hydroxyacyl-[acyl-carrier-protein] dehydratase: AO058_12225, AO058_12555; UDP-3-O-[3-hydroxymyristoyl] N-acetylglucosamine deacetylase / 3-hydroxyacyl-[acyl-carrier-protein] dehydratase: AO058_11815.
12) trans-Oct-2-enoyl-[acp] => Octanoyl-[acp]. Octanoyl-[acp] + NAD+ <=> trans-Oct-2-enoyl-[acp] + NADH + H+ (R04958, EC 1.3.1.9). Catalysed by enoyl-[acyl-carrier protein] reductase I: AO058_16440; enoyl-[acyl-carrier protein] reductase II: AO058_15425. Alternatively: Octanoyl-[acp] + NADP+ <=> trans-Oct-2-enoyl-[acp] + NADPH + H+ (R04959, EC 1.3.1.10, 1.3.1.104). Catalysed by enoyl-[acyl-carrier protein] reductase I: AO058_16440; enoyl-[acyl-carrier protein] reductase III: AO058_12230.
13) Octanoyl-[acp] + Malonyl-[acyl-carrier protein] => 3-Oxodecanoyl-[acp]. Octanoyl-[acp] + Malonyl-[acyl-carrier protein] <=> 3-Oxodecanoyl-[acp] + CO2 + Acyl-carrier protein (R04960, EC 2.3.1.179, 2.3.1.41). Catalysed by 3-oxoacyl-[acyl-carrier-protein] synthase I: AO058_12220, AO058_12590; 3-oxoacyl-[acyl-carrier-protein] synthase II: AO058_03775, AO058_05370.
14) 3-Oxodecanoyl-[acp] => (3R)-3-Hydroxydecanoyl-[acyl-carrier protein]. (3R)-3-Hydroxydecanoyl-[acyl-carrier protein] + NADP+ <=> 3-Oxodecanoyl-[acp] + NADPH (R04534, EC 1.1.1.100). Catalysed by 3-oxoacyl-[acyl-carrier protein] reductase: AO058_11845, AO058_12060, AO058_12610.
15) (3R)-3-Hydroxydecanoyl-[acyl-carrier protein] => trans-Dec-2-enoyl-[acp]. (3R)-3-Hydroxydecanoyl-[acyl-carrier protein] <=> trans-Dec-2-enoyl-[acp] + H2O (R04535, EC 4.2.1.59). Catalysed by 3-hydroxyacyl-[acyl-carrier-protein] dehydratase: AO058_12225, AO058_12555; UDP-3-O-[3-hydroxymyristoyl] N-acetylglucosamine deacetylase / 3-hydroxyacyl-[acyl-carrier-protein] dehydratase: AO058_11815.
16) trans-Dec-2-enoyl-[acp] => Decanoyl-[acp]. Decanoyl-[acp] + NAD+ <=> trans-Dec-2-enoyl-[acp] + NADH + H+ (R04961, EC 1.3.1.9). Catalysed by enoyl-[acyl-carrier protein] reductase I: AO058_16440; enoyl-[acyl-carrier protein] reductase II: AO058_15425. Alternatively: Decanoyl-[acp] + NADP+ <=> trans-Dec-2-enoyl-[acp] + NADPH + H+ (R04962, EC 1.3.1.10, 1.3.1.104). Catalysed by enoyl-[acyl-carrier protein] reductase I: AO058_16440; enoyl-[acyl-carrier protein] reductase III: AO058_12230.
17) Decanoyl-[acp] + Malonyl-[acyl-carrier protein] => 3-Oxododecanoyl-[acp]. Decanoyl-[acp] + Malonyl-[acyl-carrier protein] <=> 3-Oxododecanoyl-[acp] + CO2 + Acyl-carrier protein (R04963, EC 2.3.1.179, 2.3.1.41). Catalysed by 3-oxoacyl-[acyl-carrier-protein] synthase I: AO058_12220, AO058_12590; 3-oxoacyl-[acyl-carrier-protein] synthase II: AO058_03775, AO058_05370.
18) 3-Oxododecanoyl-[acp] => (3R)-3-Hydroxydodecanoyl-[acyl-carrier protein]. (3R)-3-Hydroxydodecanoyl-[acyl-carrier protein] + NADP+ <=> 3-Oxododecanoyl-[acp] + NADPH + H+ (R04964, EC 1.1.1.100). Catalysed by 3-oxoacyl-[acyl-carrier protein] reductase: AO058_11845, AO058_12060, AO058_12610.
19) (3R)-3-Hydroxydodecanoyl-[acyl-carrier protein] => trans-Dodec-2-enoyl-[acp]. (3R)-3-Hydroxydodecanoyl-[acyl-carrier protein] <=> trans-Dodec-2-enoyl-[acp] + H2O (R04965, EC 4.2.1.59). Catalysed by 3-hydroxyacyl-[acyl-carrier-protein] dehydratase: AO058_12225, AO058_12555; UDP-3-O-[3-hydroxymyristoyl] N-acetylglucosamine deacetylase / 3-hydroxyacyl-[acyl-carrier-protein] dehydratase: AO058_11815.
20) trans-Dodec-2-enoyl-[acp] => Dodecanoyl-[acyl-carrier protein]. Dodecanoyl-[acyl-carrier protein] + NAD+ <=> trans-Dodec-2-enoyl-[acp] + NADH + H+ (R04724, EC 1.3.1.9). Catalysed by enoyl-[acyl-carrier protein] reductase I: AO058_16440; enoyl-[acyl-carrier protein] reductase II: AO058_15425. Alternatively: Dodecanoyl-[acyl-carrier protein] + NADP+ <=> trans-Dodec-2-enoyl-[acp] + NADPH + H+ (R04725, EC 1.3.1.10, 1.3.1.104). Catalysed by enoyl-[acyl-carrier protein] reductase I: AO058_16440; enoyl-[acyl-carrier protein] reductase III: AO058_12230.
21) Dodecanoyl-[acyl-carrier protein] + Malonyl-[acyl-carrier protein] => 3-Oxotetradecanoyl-[acp]. Dodecanoyl-[acyl-carrier protein] + Malonyl-[acyl-carrier protein] <=> 3-Oxotetradecanoyl-[acp] + CO2 + Acyl-carrier protein (R04726, EC 2.3.1.179, 2.3.1.41). Catalysed by 3-oxoacyl-[acyl-carrier-protein] synthase I: AO058_12220, AO058_12590; 3-oxoacyl-[acyl-carrier-protein] synthase II: AO058_03775, AO058_05370.
22) 3-Oxotetradecanoyl-[acp] => (3R)-3-Hydroxytetradecanoyl-[acyl-carrier protein]. (3R)-3-Hydroxytetradecanoyl-[acyl-carrier protein] + NADP+ <=> 3-Oxotetradecanoyl-[acp] + NADPH + H+ (R04566, EC 1.1.1.100). Catalysed by 3-oxoacyl-[acyl-carrier protein] reductase: AO058_11845, AO058_12060, AO058_12610.
23) (3R)-3-Hydroxytetradecanoyl-[acyl-carrier protein] => trans-Tetradec-2-enoyl-[acp]. (3R)-3-Hydroxytetradecanoyl-[acyl-carrier protein] <=> trans-Tetradec-2-enoyl-[acp] + H2O (R04568, EC 4.2.1.59). Catalysed by 3-hydroxyacyl-[acyl-carrier-protein] dehydratase: AO058_12225, AO058_12555; UDP-3-O-[3-hydroxymyristoyl] N-acetylglucosamine deacetylase / 3-hydroxyacyl-[acyl-carrier-protein] dehydratase: AO058_11815.
24) trans-Tetradec-2-enoyl-[acp] => Tetradecanoyl-[acp]. Tetradecanoyl-[acp] + NAD+ <=> trans-Tetradec-2-enoyl-[acp] + NADH + H+ (R04966, EC 1.3.1.9). Catalysed by enoyl-[acyl-carrier protein] reductase I: AO058_16440; enoyl-[acyl-carrier protein] reductase II: AO058_15425. Alternatively: Tetradecanoyl-[acp] + NADP+ <=> trans-Tetradec-2-enoyl-[acp] + NADPH + H+ (R04967, EC 1.3.1.10, 1.3.1.104). Catalysed by enoyl-[acyl-carrier protein] reductase I: AO058_16440; enoyl-[acyl-carrier protein] reductase III: AO058_12230.
25) Tetradecanoyl-[acp] + Malonyl-[acyl-carrier protein] => 3-Oxohexadecanoyl-[acp]. Tetradecanoyl-[acp] + Malonyl-[acyl-carrier protein] <=> 3-Oxohexadecanoyl-[acp] + CO2 + Acyl-carrier protein (R04968, EC 2.3.1.179, 2.3.1.41). Catalysed by 3-oxoacyl-[acyl-carrier-protein] synthase I: AO058_12220, AO058_12590; 3-oxoacyl-[acyl-carrier-protein] synthase II: AO058_03775, AO058_05370.
26) 3-Oxohexadecanoyl-[acp] => (3R)-3-Hydroxypalmitoyl-[acyl-carrier protein]. (3R)-3-Hydroxypalmitoyl-[acyl-carrier protein] + NADP+ <=> 3-Oxohexadecanoyl-[acp] + NADPH + H+ (R04543, EC 1.1.1.100). Catalysed by 3-oxoacyl-[acyl-carrier protein] reductase: AO058_11845, AO058_12060, AO058_12610.
27) (3R)-3-Hydroxypalmitoyl-[acyl-carrier protein] => trans-Hexadec-2-enoyl-[acp]. (3R)-3-Hydroxypalmitoyl-[acyl-carrier protein] <=> trans-Hexadec-2-enoyl-[acp] + H2O (R04544, EC 4.2.1.59). Catalysed by 3-hydroxyacyl-[acyl-carrier-protein] dehydratase: AO058_12225, AO058_12555; UDP-3-O-[3-hydroxymyristoyl] N-acetylglucosamine deacetylase / 3-hydroxyacyl-[acyl-carrier-protein] dehydratase: AO058_11815.
28) trans-Hexadec-2-enoyl-[acp] => Hexadecanoyl-[acp]. Hexadecanoyl-[acp] + NAD+ <=> trans-Hexadec-2-enoyl-[acp] + NADH + H+ (R04969, EC 1.3.1.9). Catalysed by enoyl-[acyl-carrier protein] reductase I: AO058_16440; enoyl-[acyl-carrier protein] reductase II: AO058_15425. Alternatively: Hexadecanoyl-[acp] + NADP+ <=> trans-Hexadec-2-enoyl-[acp] + NADPH + H+ (R04970, EC 1.3.1.10, 1.3.1.104). Catalysed by enoyl-[acyl-carrier protein] reductase I: AO058_16440; enoyl-[acyl-carrier protein] reductase III: AO058_12230.

Fatty acid biosynthesis, initiation (module M00082, complete in this genome)
1) Acetyl-CoA => Malonyl-CoA. ATP + Acetyl-CoA + HCO3- <=> ADP + Orthophosphate + Malonyl-CoA (R00742, EC 6.4.1.2). Catalysed by acetyl-CoA carboxylase, biotin carboxylase subunit: AO058_04605; acetyl-CoA carboxylase carboxyl transferase subunit alpha: AO058_16690; acetyl-CoA carboxylase carboxyl transferase subunit beta: AO058_00160; acetyl-CoA carboxylase biotin carboxyl carrier protein: AO058_04600.
2) Malonyl-CoA => Malonyl-[acyl-carrier protein]. Malonyl-CoA + Acyl-carrier protein <=> CoA + Malonyl-[acyl-carrier protein] (R01626, EC 2.3.1.39). Catalysed by [acyl-carrier-protein] S-malonyltransferase: AO058_01130.
3) From the substrate of step 1: Acetyl-CoA => Acetyl-[acyl-carrier protein]. Reaction R01624.
4) Acetyl-[acyl-carrier protein] + Malonyl-[acyl-carrier protein] => Acetoacetyl-[acp]. Reaction R04355 (AO058_12220, AO058_12590, AO058_03775, AO058_05370), as in step 1 of module M00083.
* Alternative to steps 3-4: Acetyl-CoA + Malonyl-[acyl-carrier protein] => Acetoacetyl-[acp]. Acetyl-CoA + Malonyl-[acyl-carrier protein] <=> Acetoacetyl-[acp] + CoA + CO2 (R10707, EC 2.3.1.180). Catalysed by 3-oxoacyl-[acyl-carrier-protein] synthase III: AO058_01935, AO058_04595, AO058_08345.

Further reactions
* (S)-3-Hydroxyhexadecanoyl-CoA <=> 3-Oxopalmitoyl-CoA. (S)-3-Hydroxyhexadecanoyl-CoA + NAD+ <=> 3-Oxopalmitoyl-CoA + NADH + H+ (R04737, EC 1.1.1.35). Catalysed by 3-hydroxyacyl-CoA dehydrogenase: AO058_14755.
* 3-Oxopalmitoyl-CoA <=> Tetradecanoyl-CoA + Acetyl-CoA. Tetradecanoyl-CoA + Acetyl-CoA <=> CoA + 3-Oxopalmitoyl-CoA (R03991, EC 2.3.1.16). Catalysed by acetyl-CoA acyltransferase: AO058_14760.
* (S)-3-Hydroxytetradecanoyl-CoA <=> 3-Oxotetradecanoyl-CoA. (S)-3-Hydroxytetradecanoyl-CoA + NAD+ <=> 3-Oxotetradecanoyl-CoA + NADH (R04739, EC 1.1.1.35). Catalysed by 3-hydroxyacyl-CoA dehydrogenase: AO058_14755.
* 3-Oxotetradecanoyl-CoA <=> Lauroyl-CoA + Acetyl-CoA. Lauroyl-CoA + Acetyl-CoA <=> CoA + 3-Oxotetradecanoyl-CoA (R03858, EC 2.3.1.16). Catalysed by acetyl-CoA acyltransferase: AO058_14760.
* (S)-3-Hydroxydodecanoyl-CoA <=> 3-Oxododecanoyl-CoA. (S)-3-Hydroxydodecanoyl-CoA + NAD+ <=> 3-Oxododecanoyl-CoA + NADH + H+ (R04741, EC 1.1.1.35). Catalysed by 3-hydroxyacyl-CoA dehydrogenase: AO058_14755.
* 3-Oxododecanoyl-CoA <=> Decanoyl-CoA + Acetyl-CoA. Decanoyl-CoA + Acetyl-CoA <=> CoA + 3-Oxododecanoyl-CoA (R04742, EC 2.3.1.16). Catalysed by acetyl-CoA acyltransferase: AO058_14760.
* (S)-Hydroxydecanoyl-CoA <=> 3-Oxodecanoyl-CoA. (S)-Hydroxydecanoyl-CoA + NAD+ <=> 3-Oxodecanoyl-CoA + NADH + H+ (R04743, EC 1.1.1.35). Catalysed by 3-hydroxyacyl-CoA dehydrogenase: AO058_14755.
* 3-Oxodecanoyl-CoA <=> Octanoyl-CoA + Acetyl-CoA. Octanoyl-CoA + Acetyl-CoA <=> CoA + 3-Oxodecanoyl-CoA (R03778, EC 2.3.1.16). Catalysed by acetyl-CoA acyltransferase: AO058_14760.
* (S)-3-Hydroxyoctanoyl-CoA <=> 3-Oxooctanoyl-CoA. (S)-3-Hydroxyoctanoyl-CoA + NAD+ <=> 3-Oxooctanoyl-CoA + NADH + H+ (R04745, EC 1.1.1.35). Catalysed by 3-hydroxyacyl-CoA dehydrogenase: AO058_14755.
* 3-Oxooctanoyl-CoA <=> Hexanoyl-CoA + Acetyl-CoA. Hexanoyl-CoA + Acetyl-CoA <=> CoA + 3-Oxooctanoyl-CoA (R04747, EC 2.3.1.16). Catalysed by acetyl-CoA acyltransferase: AO058_14760.
* (S)-Hydroxyhexanoyl-CoA <=> 3-Oxohexanoyl-CoA. (S)-Hydroxyhexanoyl-CoA + NAD+ <=> 3-Oxohexanoyl-CoA + NADH + H+ (R04748, EC 1.1.1.35). Catalysed by 3-hydroxyacyl-CoA dehydrogenase: AO058_14755.
* 3-Oxohexanoyl-CoA <=> Butanoyl-CoA + Acetyl-CoA. Acetyl-CoA + Butanoyl-CoA <=> CoA + 3-Oxohexanoyl-CoA (R01177, EC 2.3.1.16, 2.3.1.9). Catalysed by acetyl-CoA C-acetyltransferase: AO058_12525; acetyl-CoA acyltransferase: AO058_14760.
* (S)-3-Hydroxybutanoyl-CoA <=> Acetoacetyl-CoA. (S)-3-Hydroxybutanoyl-CoA + NAD+ <=> Acetoacetyl-CoA + NADH + H+ (R01975, EC 1.1.1.35). Catalysed by 3-hydroxyacyl-CoA dehydrogenase: AO058_14755.
* Acetoacetyl-CoA <=> Acetyl-CoA. 2 Acetyl-CoA <=> CoA + Acetoacetyl-CoA (R00238, EC 2.3.1.16, 2.3.1.9). Catalysed by acetyl-CoA C-acetyltransferase: AO058_12525; acetyl-CoA acyltransferase: AO058_14760.
* Hexadecanoic acid => Palmitoyl-CoA. ATP + Hexadecanoic acid + CoA <=> AMP + Palmitoyl-CoA + Diphosphate (R01280, EC 6.2.1.3). Catalysed by long-chain-fatty-acid---CoA ligase: AO058_14745.
* Hexadecanoyl-[acp] => 3-Oxostearoyl-[acp]. Hexadecanoyl-[acp] + Malonyl-[acyl-carrier protein] <=> 3-Oxostearoyl-[acp] + Acyl-carrier protein + CO2 (R07762, EC 2.3.1.179, 2.3.1.41). Catalysed by 3-oxoacyl-[acyl-carrier-protein] synthase I: AO058_12220, AO058_12590; 3-oxoacyl-[acyl-carrier-protein] synthase II: AO058_03775, AO058_05370.
* 3-Oxostearoyl-[acp] => (3R)-3-Hydroxyoctadecanoyl-[acyl-carrier protein]. 3-Oxostearoyl-[acp] + NADPH + H+ <=> (3R)-3-Hydroxyoctadecanoyl-[acyl-carrier protein] + NADP+ (R07763, EC 1.1.1.100). Catalysed by 3-oxoacyl-[acyl-carrier protein] reductase: AO058_11845, AO058_12060, AO058_12610.
* (3R)-3-Hydroxyoctadecanoyl-[acyl-carrier protein] => (2E)-Octadecenoyl-[acp]. (3R)-3-Hydroxyoctadecanoyl-[acyl-carrier protein] <=> (2E)-Octadecenoyl-[acp] + H2O (R07764, EC 2.3.1.-, 4.2.1.-). Catalysed by 3-hydroxyacyl-[acyl-carrier-protein] dehydratase: AO058_12225, AO058_12555.
* (2E)-Octadecenoyl-[acp] => Octadecanoyl-[acyl-carrier protein]. (2E)-Octadecenoyl-[acp] + NADH + H+ <=> Octadecanoyl-[acyl-carrier protein] + NAD+ (R07765, EC 1.3.1.9). Catalysed by enoyl-[acyl-carrier protein] reductase I: AO058_16440; enoyl-[acyl-carrier protein] reductase II: AO058_15425.
* Links Octadecanoyl-[acyl-carrier protein] and Oleoyl-[acyl-carrier protein]. Octadecanoyl-[acyl-carrier protein] + 2 Reduced ferredoxin + Oxygen + 2 H+ <=> Oleoyl-[acyl-carrier protein] + 2 Oxidized ferredoxin + 2 H2O (R03370, EC 1.14.19.2). Catalysed by acyl-[acyl-carrier protein] desaturase: AO058_03670.

Modules complete in this genome
* beta-Oxidation, acyl-CoA synthesis (M00086)
* Fatty acid biosynthesis, initiation (M00082)
* Fatty acid biosynthesis, elongation (M00083)
